One subsystem of azospira_genomic (mishakula-group/community_sampling), a genome-scale metabolic model of an organism or community that the file does not name: 11 reactions and 16 genes.
The model file names no subsystems; reactions are grouped by the subsystem or pathway that their identifiers have in BiGG, VMH, KEGG or MetaCyc, so a group may be only a fragment of its pathway.

1. Adenosine 3',5'-bisphosphate 3'-phosphohydrolase, EC 3.1.3.7
   H2O0 [oryzae_c] + Adenosine 3-5-bisphosphate0 [oryzae_c] + 0.01 oryzae_BPNT_oryzae_c upper bound [fraction_reaction] -> Phosphate0 [oryzae_c] + AMP0 [oryzae_c]

2. L-cysteate:2-oxoglutarate aminotransferase, EC 2.6.1.1, 2.6.1.57, 2.6.1.27
   0.01 agri_rxn01757_agri_c0_agri_c upper bound [fraction_reaction] + 2-Oxoglutarate0 [agri_c] + L-Cysteate0 [agri_c] <-> 3-Sulfopyruvate0 [agri_c] + 0.01 agri_rxn01757_agri_c0_agri_c lower bound [fraction_reaction] + L-Glutamate0 [agri_c]
   Genes: agri_NZ_CP026363_1_4745950_4744802

3. L-Cysteine:2-oxoglutarate aminotransferase, EC 2.6.1.1, 2.6.1.57, 2.6.1.27
   0.01 agri_rxn00647_agri_c0_agri_c upper bound [fraction_reaction] + 2-Oxoglutarate0 [agri_c] + L-Cysteine0 [agri_c] <-> Mercaptopyruvate0 [agri_c] + 0.01 agri_rxn00647_agri_c0_agri_c lower bound [fraction_reaction] + L-Glutamate0 [agri_c]
   Genes: agri_NZ_CP026363_1_3469848_3470984 or agri_NZ_CP026363_1_4745950_4744802

4. adenosine 3',5'-bisphosphate,sulfite:oxidized-thioredoxin oxidoreductase (3'-phosphoadenosine-5'-phosphosulfate -forming), EC 1.8.4.8
   0.01 agri_rxn05239_agri_c0_agri_c upper bound [fraction_reaction] + 3-phosphoadenylylsulfate0 [agri_c] + trdrd0 [agri_c] -> H+0 [agri_c] + Adenosine 3-5-bisphosphate0 [agri_c] + Sulfite0 [agri_c] + trdox0 [agri_c]
   Genes: agri_NZ_CP026363_1_4259178_4258474

5. hydrogen-sulfide:NADP+ oxidoreductase, EC 1.8.1.2
   Sulfite0 [agri_c] + 0.01 agri_rxn00623_agri_c0_agri_c lower bound [fraction_reaction] + 3 H+0 [agri_c] + 3 NADPH0 [agri_c] -> 3 H2O0 [agri_c] + 3 NADP0 [agri_c] + H2S0 [agri_c]

6. L-Cysteine hydrogen-sulfide-lyase (deaminating; pyruvate-forming), EC 4.4.1.1, 4.2.1.15
   L-Cysteine0 [agri_c] + 0.01 agri_rxn00566_agri_c0_agri_c upper bound [fraction_reaction] + H2O0 [agri_c] -> H2S0 [agri_c] + H+0 [agri_c] + Pyruvate0 [agri_c] + NH30 [agri_c]
   Genes: agri_NZ_CP026363_1_1517085_1518212 or agri_NZ_CP026363_1_2338677_2339807 or agri_NZ_CP026363_1_2339837_2340973 or agri_NZ_CP026363_1_2802294_2803424 or agri_NZ_CP026363_1_45011_46267 or agri_NZ_CP026363_1_909676_910713

7. O3-acetyl-L-serine:hydrogen-sulfide 2-amino-2-carboxyethyltransferase, EC 2.5.1.47
   0.01 agri_rxn00649_agri_c0_agri_c upper bound [fraction_reaction] + O-Acetyl-L-serine0 [agri_c] + H2S0 [agri_c] -> Acetate0 [agri_c] + L-Cysteine0 [agri_c]
   Genes: agri_NZ_CP026363_1_1516157_1517071 or agri_NZ_CP026363_1_360967_360044 or agri_NZ_CP026363_1_4147440_4146526

8. L-Cystine L-Cysteine-lyase (deaminating), EC 4.4.1.1, 4.2.1.15
   L-Cystine0 [agri_c] + 0.01 agri_rxn01735_agri_c0_agri_c upper bound [fraction_reaction] + H2O0 [agri_c] <-> Thiocysteine0 [agri_c] + 0.01 agri_rxn01735_agri_c0_agri_c lower bound [fraction_reaction] + Pyruvate0 [agri_c] + NH30 [agri_c]
   Genes: agri_NZ_CP026363_1_1517085_1518212 or agri_NZ_CP026363_1_2338677_2339807 or agri_NZ_CP026363_1_2339837_2340973 or agri_NZ_CP026363_1_2802294_2803424 or agri_NZ_CP026363_1_45011_46267 or agri_NZ_CP026363_1_909676_910713

9. L-cysteinylglycine dipeptidase, EC 3.4.11.1, 3.4.1.1
   0.01 agri_rxn00650_agri_c0_agri_c upper bound [fraction_reaction] + H2O0 [agri_c] + Cys-Gly0 [agri_c] -> Glycine0 [agri_c] + L-Cysteine0 [agri_c]
   Genes: agri_NZ_CP026363_1_1547646_1549082

10. Adenosine 3',5'-bisphosphate 3'-phosphohydrolase, EC 3.1.3.7
   0.01 agri_rxn00137_agri_c0_agri_c upper bound [fraction_reaction] + H2O0 [agri_c] + Adenosine 3-5-bisphosphate0 [agri_c] -> Phosphate0 [agri_c] + AMP0 [agri_c]

11. O3-acetyl-L-serine:thiosulfate 2-amino-2-carboxyethyltransferase (reducing, L-cysteine-forming), EC 2.5.1.49
   0.01 agri_rxn05733_agri_c0_agri_c upper bound [fraction_reaction] + O-Acetyl-L-serine0 [agri_c] + H2S2O30 [agri_c] + trdrd0 [agri_c] -> H+0 [agri_c] + Acetate0 [agri_c] + L-Cysteine0 [agri_c] + Sulfite0 [agri_c] + trdox0 [agri_c]
   Genes: agri_NZ_CP026363_1_1516157_1517071 or agri_NZ_CP026363_1_2339819_2340955 or agri_NZ_CP026363_1_360967_360044 or agri_NZ_CP026363_1_4147440_4146526 or agri_NZ_CP026363_1_44996_46255 or agri_NZ_CP026363_1_909541_910713

Genes: agri_NZ_CP026363_1_1517085_1518212, agri_NZ_CP026363_1_2338677_2339807, agri_NZ_CP026363_1_2339837_2340973, agri_NZ_CP026363_1_2802294_2803424, agri_NZ_CP026363_1_45011_46267, agri_NZ_CP026363_1_909676_910713, agri_NZ_CP026363_1_3469848_3470984, agri_NZ_CP026363_1_4745950_4744802, agri_NZ_CP026363_1_1516157_1517071, agri_NZ_CP026363_1_360967_360044, agri_NZ_CP026363_1_4147440_4146526, agri_NZ_CP026363_1_1547646_1549082, agri_NZ_CP026363_1_4259178_4258474, agri_NZ_CP026363_1_2339819_2340955, agri_NZ_CP026363_1_44996_46255, agri_NZ_CP026363_1_909541_910713

Subsystem: Cysteine Metabolism